Amino acid metabolism: Valine, Leucine and Isoleucine biosynthesis in an organism or community that the file does not name
Subsystem of SRR9205688.asm1 (Gibbons-Lab/2021_microbiome_course_data), a genome-scale metabolic model of an organism or community that the file does not name. It holds 3 reactions and 2 genes.
The model file names no subsystems; reactions are grouped by the subsystem or pathway that their identifiers have in BiGG, VMH, KEGG or MetaCyc, so a group may be only a fragment of its pathway.

- 2-(alpha-Hydroxyethyl)thiamine diphosphate + Pyruvate -> (S)-2-Acetolactate + Thiamine diphosphate in the cytosol. Acetolactate synthase (step 2), encoded by k141_60_30.
- (S)-2-Aceto-2-hydroxybutanoate -> (R)-3-Hydroxy-3-methyl-2-oxopentanoate in the cytosol. Ketol-acid reductoisomerase, encoded by k141_60_28.
- (R)-3-Hydroxy-3-methyl-2-oxopentanoate + H+ + NADPH -> (R)-2,3-Dihydroxy-3-methylpentanoate + NADP+ in the cytosol. Ketol-acid reductoisomerase, (R)-2,3-Dihydroxy-3-methylpentanoate forming, encoded by k141_60_28.

Genes: k141_60_30, k141_60_28